One subsystem of ecModel_batch (SysBioChalmers/EnzymeConstrained_humanModels), a genome-scale metabolic model of Homo sapiens: 1303 reactions and 6 genes (part 1 of 4).

1. Serpin Peptidase Inhibitor, Clade A (Alpha-1 Antiproteinase, Antitrypsin), Member 1 Protein Assembly
   26 alanine + 7 arginine + 19 asparagine + 24 aspartate + 1672 ATP + 3 cysteine + 32 glutamate + 18 glutamine + 24 glycine + 1672 H2O + 13 histidine + 20 isoleucine + 51 leucine + 34 lysine + 10 methionine + 27 phenylalanine + 19 proline + 25 serine + 30 threonine + 3 tryptophan + 6 tyrosine + 27 valine → 1254 ADP + 418 AMP + antitrypsin + 1254 Pi + 418 PPi  (cytosol)
   Genes: SERPINA1

2. NADH Dehydrogenase (Ubiquinone) 1, AlphaBeta Subcomplex, 1 Protein Assembly
   11 alanine + 9 arginine + asparagine + 8 aspartate + 496 ATP + 2 cysteine + 5 glutamate + 7 glutamine + 6 glycine + 496 H2O + histidine + 4 isoleucine + 20 leucine + 4 lysine + 5 methionine + 3 phenylalanine + 9 proline + 8 serine + 6 threonine + 4 tyrosine + 11 valine → 372 ADP + 124 AMP + apo-[ACP] + 372 Pi + 124 PPi  (cytosol)
   Genes: NDUFAB1

3. Acp Protein Assembly
   3 alanine + arginine + asparagine + 13 aspartate + 348 ATP + cysteine + 9 glutamate + 3 glutamine + 3 glycine + 348 H2O + histidine + 8 isoleucine + 10 leucine + 7 lysine + 5 methionine + 3 phenylalanine + 5 proline + 3 serine + threonine + 4 tyrosine + 6 valine → 261 ADP + 87 AMP + mitoApo-[ACP] + 261 Pi + 87 PPi  (mitochondria)
   Genes: NDUFAB1

4. Adf Protein Assembly, EC 3.1.1.13
   8 alanine + 3 asparagine + 7 aspartate + 420 ATP + 5 cysteine + 10 glutamate + 5 glutamine + 5 glycine + 420 H2O + histidine + 4 isoleucine + 6 leucine + 12 lysine + 3 methionine + 9 phenylalanine + 3 proline + 7 serine + 4 threonine + tryptophan + tyrosine + 11 valine → 315 ADP + 105 AMP + 315 Pi + 105 PPi + thioredoxin  (cytosol)
   Genes: TXN

5. Mtrx Protein Assembly, EC 3.1.1.13
   11 alanine + 9 arginine + 4 asparagine + 12 aspartate + 664 ATP + 3 cysteine + 6 glutamate + 10 glutamine + 10 glycine + 664 H2O + 3 histidine + 9 isoleucine + 15 leucine + 11 lysine + 4 methionine + 6 phenylalanine + 12 proline + 8 serine + 12 threonine + 2 tryptophan + 2 tyrosine + 17 valine → 498 ADP + 166 AMP + 498 Pi + 166 PPi + thioredoxin  (cytosol)
   Genes: TXN2

6. HMR_9047
   H2O [extracellular] → H2O [boundary]

7. HMR_9048
   O2 [extracellular] → O2 [boundary]

8. HMR_9058
   CO2 [extracellular] → CO2 [boundary]

9. HMR_9072
   Pi [extracellular] → Pi [boundary]

10. HMR_9073
   NH3 [extracellular] → NH3 [boundary]

11. HMR_9077
   Na+ [extracellular] → Na+ [boundary]

12. HMR_9079
   H+ [extracellular] → H+ [boundary]

13. HMR_9081
   K+ [extracellular] → K+ [boundary]

14. HMR_9255
   ADP [extracellular] → ADP [boundary]

15. HMR_9262
   AMP [extracellular] → AMP [boundary]

16. HMR_9287
   CMP [extracellular] → CMP [boundary]

17. HMR_9340
   GDP [extracellular] → GDP [boundary]

18. HMR_9352
   GTP [extracellular] → GTP [boundary]

19. HMR_9354
   H2O2 [extracellular] → H2O2 [boundary]

20. HMR_9435
   UDP [extracellular] → UDP [boundary]

21. Demand for Asn-X-Ser/Thr, Lysosomal
   L-asparagine [lysosome] → L-asparagine [boundary] Closed in the default model.

22. Demand for Alpha-Tocotrienol
   alpha-tocotrienol [cytosol] → alpha-tocotrienol [boundary] Closed in the default model.

23. (reversible)
   alpha-tocotrienol [boundary] → alpha-tocotrienol [extracellular]

24. HMR_9152
   alpha-tocotrienol [extracellular] → alpha-tocotrienol [boundary]

25. Demand for dATP
   dATP [mitochondria] → dATP [boundary] Closed in the default model.

26. Demand for dATP, Nuclear
   dATP [nucleus] → dATP [boundary] Closed in the default model.

27. Demand for dCTP
   dCTP [mitochondria] → dCTP [boundary] Closed in the default model.

28. Demand for dCTP, Nuclear
   dCTP [nucleus] → dCTP [boundary] Closed in the default model.

29. Demand for  Deacylated-(Phosphoethanolaminyl-Dimannosyl),(Phosphoethanolaminyl)-Mannosyl-Glucosaminyl-Acylphosphatidylinositol,  Endoplasmatic Reticulum
   dem2emgacpail [endoplasmic reticulum] → dem2emgacpail [boundary] Closed in the default model.

30. Demand for  Deacylated-Glycophosphatidylinositol (Gpi)-Anchored Protein,  Endoplasmatic Reticulum
   dgpi [endoplasmic reticulum] → dgpi [boundary] Closed in the default model.

31. Demand for dGTP, Mitochondrial
   dGTP [mitochondria] → dGTP [boundary] Closed in the default model.

32. Exchange of dGTP (reversible)
   dGTP [boundary] → dGTP [extracellular]

33. Exchange of dGTP
   dGTP [extracellular] → dGTP [boundary]

34. Demand for dGTP, Nuclear
   dGTP [nucleus] → dGTP [boundary] Closed in the default model.

35. Demand for dTTP
   dTTP [mitochondria] → dTTP [boundary] Closed in the default model.

36. Exchange of dTTP (reversible)
   dTTP [boundary] → dTTP [extracellular]

37. Exchange of dTTP
   dTTP [extracellular] → dTTP [boundary]

38. Demand for dTTP, Nuclear
   dTTP [nucleus] → dTTP [boundary] Closed in the default model.

39. Demand for Ethanolamine Phosphate
   ethanolamine-phosphate [endoplasmic reticulum] → ethanolamine-phosphate [boundary] Closed in the default model.

40. Demand for  Glycophosphatidylinositol (Gpi) Signal Sequence (C-Terminal Peptide),  Endoplasmatic Reticulum
   gpi [endoplasmic reticulum] → gpi [boundary] Closed in the default model.

41. Demand for  Phosphoethanolaminyl-Trimannosyl-Glucosaminyl-Acylphosphatidylinositol (H6),  Endoplasmatic Reticulum
   m3gacpail [endoplasmic reticulum] → m3gacpail [boundary] Closed in the default model.

42. Demand for  ({[(mannosyl),(phosphoethanolaminyl)]-dimannosyl},{phosphoethanolaminyl})-mannosyl-glucosaminyl-acylphosphatidylinositol-Protein (M4B),  Endoplasmatic Reticulum
   mem2emgacpail [endoplasmic reticulum] → mem2emgacpail [boundary] Closed in the default model.

43. Demand for Ser/Thr, Lysosomal
   Protein-Linked Serine Or Threonine Residue (O-Glycosylation Site) [lysosome] → Protein-Linked Serine Or Threonine Residue (O-Glycosylation Site) [boundary] Closed in the default model.

44. Demand for Ser-Gly/Ala-X-Gly, Lysosomal
   L-serine [lysosome] → L-serine [boundary] Closed in the default model.

45. Demand for  Spermine,  Cytosolic
   spermine [cytosol] → spermine [boundary] Closed in the default model.

46. (reversible)
   spermine [boundary] → spermine [extracellular]

47. HMR_9715
   spermine [extracellular] → spermine [boundary]

48. Demand for  T-Antigen (Core 1),  Golgi Apparatus
   T-antigen [Golgi apparatus] → T-antigen [boundary] Closed in the default model.

49. Demand for Gamma-Tocopherol
   gamma-tocopherol [cytosol] → gamma-tocopherol [boundary] Closed in the default model.

50. (reversible)
   gamma-tocopherol [boundary] → gamma-tocopherol [extracellular]

51. HMR_9153
   gamma-tocopherol [extracellular] → gamma-tocopherol [boundary]

52. Exchange of ATP
   ATP [extracellular] → ATP [boundary]

53. Citrulline Sink
   citrulline [cytosol] → citrulline [boundary] Closed in the default model.

54. (reversible)
   citrulline [boundary] → citrulline [extracellular]

55. HMR_9201
   citrulline [extracellular] → citrulline [boundary]

56. Glycophosphatidylinositol (Gpi)-Anchored Protein Precursor Sink
   glycophosphatidylinositol-(GPI)-anchored-protein-precursor [endoplasmic reticulum] → glycophosphatidylinositol-(GPI)-anchored-protein-precursor [boundary] Closed in the default model.

57. (reversible)
   glycophosphatidylinositol-(GPI)-anchored-protein-precursor [boundary] → glycophosphatidylinositol-(GPI)-anchored-protein-precursor [extracellular]

58. HMR_9204
   glycophosphatidylinositol-(GPI)-anchored-protein-precursor [extracellular] → glycophosphatidylinositol-(GPI)-anchored-protein-precursor [boundary]

59. Exchange of Flavin Adenine Dinucleotide Oxidized
   FAD [extracellular] → FAD [boundary]

60. Demand for Taurine
   taurine [cytosol] → taurine [boundary] Closed in the default model.

61. (reversible)
   taurine [boundary] → taurine [extracellular]

62. HMR_9418
   taurine [extracellular] → taurine [boundary]

63. Demand for Phosphatidylethanolamine, Endoplasmatic Reticulum
   PE-LD pool [endoplasmic reticulum] → PE-LD pool [boundary] Closed in the default model.

64. Exchange of Phosphatidylethanolamine (reversible)
   PE-LD pool [boundary] → PE-LD pool [extracellular]

65. Exchange of Phosphatidylethanolamine
   PE-LD pool [extracellular] → PE-LD pool [boundary]

66. Demand for Palmitoyl Coenzyme A
   palmitoyl-CoA [endoplasmic reticulum] → palmitoyl-CoA [boundary] Closed in the default model.

67. Sink for 5(S)-HPETE
   5(S)-HPETE [cytosol] → 5(S)-HPETE [boundary] Closed in the default model.

68. Exchange of 5(S)-HPETE (reversible)
   5(S)-HPETE [boundary] → 5(S)-HPETE [extracellular]

69. Exchange of 5(S)-HPETE
   5(S)-HPETE [extracellular] → 5(S)-HPETE [boundary]

70. Demand for Trans-4-Hydroxy-L-Proline
   trans-4-hydroxy-L-proline [mitochondria] → trans-4-hydroxy-L-proline [boundary] Closed in the default model.

71. Exchange of Hydroxy Proline (reversible)
   trans-4-hydroxy-L-proline [boundary] → trans-4-hydroxy-L-proline [extracellular]

72. Exchange of Hydroxy Proline
   trans-4-hydroxy-L-proline [extracellular] → trans-4-hydroxy-L-proline [boundary]

73. Demand for L-Cystine
   cystine [cytosol] → cystine [boundary] Closed in the default model.

74. (reversible)
   cystine [boundary] → cystine [extracellular]

75. HMR_9363
   cystine [extracellular] → cystine [boundary]

76. Demand for Anthranilate
   anthranilate [cytosol] → anthranilate [boundary] Closed in the default model.

77. Demand for Folic Aicd
   folate [cytosol] → folate [boundary] Closed in the default model.

78. (reversible)
   folate [boundary] → folate [extracellular]

79. HMR_9146
   folate [extracellular] → folate [boundary]

80. Demand for Nicotinamide
   nicotinamide [cytosol] → nicotinamide [boundary] Closed in the default model.

81. Demand for (R)-Pantothenate
   pantothenate [cytosol] → pantothenate [boundary] Closed in the default model.

82. (reversible)
   pantothenate [boundary] → pantothenate [extracellular]

83. HMR_9145
   pantothenate [extracellular] → pantothenate [boundary]

84. Demand for  Ascorbic Acid
   ascorbate [cytosol] → ascorbate [boundary] Closed in the default model.

85. (reversible)
   ascorbate [boundary] → ascorbate [extracellular]

86. HMR_9158
   ascorbate [extracellular] → ascorbate [boundary]

87. Demand for Potassium
   K+ [cytosol] → K+ [boundary] Closed in the default model.

88. Demand for ITP, Nuclear
   ITP [nucleus] → ITP [boundary] Closed in the default model.

89. (reversible)
   ITP [boundary] → ITP [extracellular]

90. HMR_9155
   ITP [extracellular] → ITP [boundary]

91. Demand for Phosphatidylethanolamine
   PE-LD pool [cytosol] → PE-LD pool [boundary] Closed in the default model.

92. Demand for 2-Oxoglutarate
   AKG [cytosol] → AKG [boundary] Closed in the default model.

93. (reversible)
   AKG [boundary] → AKG [extracellular]

94. HMR_9259
   AKG [extracellular] → AKG [boundary]

95. Demand for Formate
   formate [cytosol] → formate [boundary] Closed in the default model.

96. (reversible)
   formate [boundary] → formate [extracellular]

97. HMR_9318
   formate [extracellular] → formate [boundary]

98. Demand for 1D-Myo-Inositol 1,3,4,5-Tetrakisphosphate
   1D-myo-inositol-1,3,4,5-tetrakisphosphate [cytosol] → 1D-myo-inositol-1,3,4,5-tetrakisphosphate [boundary] Closed in the default model.

99. Demand for 1D-Myo-Inositol 1,3,4-Trisphosphate
   1D-myo-inositol-1,3,4-trisphosphate [cytosol] → 1D-myo-inositol-1,3,4-trisphosphate [boundary] Closed in the default model.

100. Demand for 1D-Myo-Inositol 1,4,5-Trisphosphate
   D-myo-inositol-1,4,5-trisphosphate [cytosol] → D-myo-inositol-1,4,5-trisphosphate [boundary] Closed in the default model.

101. Demand for (1R,2R,3R,4R,5R,6S)-2,3,5,6-Tetrahydroxy-4-(Phosphonatooxy)Cyclohexyl Phosphate
   1D-myo-inositol-1,4-bisphosphate [cytosol] → 1D-myo-inositol-1,4-bisphosphate [boundary] Closed in the default model.

102. Demand for Phosphatidylcholine
   PC-LD pool [cytosol] → PC-LD pool [boundary] Closed in the default model.

103. Exchange of Phosphatidylcholine (Homo Sapiens)  (reversible)
   PC-LD pool [boundary] → PC-LD pool [extracellular]

104. Exchange of Phosphatidylcholine (Homo Sapiens)
   PC-LD pool [extracellular] → PC-LD pool [boundary]

105. Demand for N-Acetylmethionine
   N-acetylmethionine [cytosol] → N-acetylmethionine [boundary] Closed in the default model.

106. sink_11_cis_retfa[c]
   fatty acid-retinol pool [cytosol] → fatty acid-retinol pool [boundary] Closed in the default model.

107. Sink for Glycolithocholate
   glycolithocholate [cytosol] → glycolithocholate [boundary] Closed in the default model.

108. Sink for Ursodeoxycholate
   ursodeoxycholate [cytosol] → ursodeoxycholate [boundary] Closed in the default model.

109. Ursodeoxycholic acid exchange (reversible)
   ursodeoxycholate [boundary] → ursodeoxycholate [extracellular]

110. Ursodeoxycholic acid exchange
   ursodeoxycholate [extracellular] → ursodeoxycholate [boundary]

111. Sink for Sulfoglycolithocholate
   sulfoglycolithocholate [cytosol] → sulfoglycolithocholate [boundary] Closed in the default model.

112. Sink for Sulfotaurolithocholate
   sulfotaurolithocholate [cytosol] → sulfotaurolithocholate [boundary] Closed in the default model.

113. Exchange of 2-[ (4R)-4-[ (1S, 2S, 5R, 7R, 10R, 11S, 14R, 15R)-2, 15-Dimethyl-5- (Sulfonatooxy)Tetracyclo[8.7.0.0^{2, 7}.0^{11, 15}]Heptadecan-14-Yl]Pentanamido]Ethane-1-Sulfonate  (reversible)
   sulfotaurolithocholate [boundary] → sulfotaurolithocholate [extracellular]

114. Exchange of 2-[ (4R)-4-[ (1S, 2S, 5R, 7R, 10R, 11S, 14R, 15R)-2, 15-Dimethyl-5- (Sulfonatooxy)Tetracyclo[8.7.0.0^{2, 7}.0^{11, 15}]Heptadecan-14-Yl]Pentanamido]Ethane-1-Sulfonate
   sulfotaurolithocholate [extracellular] → sulfotaurolithocholate [boundary]

115. Sink for Sulfochenodeoxycholate
   sulfochenodeoxycholate [cytosol] → sulfochenodeoxycholate [boundary] Closed in the default model.

116. Chenodeoxycholic acid 3-sulfate exchange (reversible)
   sulfochenodeoxycholate [boundary] → sulfochenodeoxycholate [extracellular]

117. Chenodeoxycholic acid 3-sulfate exchange
   sulfochenodeoxycholate [extracellular] → sulfochenodeoxycholate [boundary]

118. Sink for Tyr-194 Of Apo-Glycogenin Protein (Primer For Glycogen Synthesis)
   Tyr-194 Of Apo-Glycogenin Protein (Primer For Glycogen Synthesis) [cytosol] → Tyr-194 Of Apo-Glycogenin Protein (Primer For Glycogen Synthesis) [boundary] Closed in the default model.

119. sink_avite1[c]
   alpha-tocopherol [cytosol] → alpha-tocopherol [boundary] Closed in the default model.

120. (reversible)
   alpha-tocopherol [boundary] → alpha-tocopherol [extracellular]

121. HMR_9151
   alpha-tocopherol [extracellular] → alpha-tocopherol [boundary]

122. sink_btn[c]
   biotin [cytosol] → biotin [boundary] Closed in the default model.

123. (reversible)
   biotin [boundary] → biotin [extracellular]

124. HMR_9109
   biotin [extracellular] → biotin [boundary]

125. sink_c226coa[c]
   (4Z,7Z,10Z,13Z,16Z,19Z)-docosahexaenoyl-CoA [cytosol] → (4Z,7Z,10Z,13Z,16Z,19Z)-docosahexaenoyl-CoA [boundary] Closed in the default model.

126. sink_chol[c]
   choline [cytosol] → choline [boundary] Closed in the default model.

127. (reversible)
   choline [boundary] → choline [extracellular]

128. HMR_9083
   choline [extracellular] → choline [boundary]

129. Sink for Cholate
   cholate [cytosol] → cholate [boundary] Closed in the default model.

130. sink_coa[c]
   CoA [cytosol] → CoA [boundary] Closed in the default model.

131. Sink for Cervonic Acid, C22:6 N-3
   DHA [cytosol] → DHA [boundary] Closed in the default model.

132. Exchange of Nc22:6  (reversible)
   DHA [boundary] → DHA [extracellular]

133. Exchange of Nc22:6
   DHA [extracellular] → DHA [boundary]

134. Sink for Glycochenodeoxycholate
   glycochenodeoxycholate [cytosol] → glycochenodeoxycholate [boundary] Closed in the default model.

135. (reversible)
   glycochenodeoxycholate [boundary] → glycochenodeoxycholate [extracellular]

136. HMR_9283
   glycochenodeoxycholate [extracellular] → glycochenodeoxycholate [boundary]

137. sink_doco13ecoa[c]
   13-Docosenoyl Coenzyme A [cytosol] → 13-Docosenoyl Coenzyme A [boundary] Closed in the default model.

138. sink_fad[c]
   FAD [cytosol] → FAD [boundary] Closed in the default model.

139. Sink for Glycocholate
   glycocholate [cytosol] → glycocholate [boundary] Closed in the default model.

140. (reversible)
   glycocholate [boundary] → glycocholate [extracellular]

141. HMR_9281
   glycocholate [extracellular] → glycocholate [boundary]

142. sink_glygn2[c]
   glycogenin G4G7 [cytosol] → glycogenin G4G7 [boundary] Closed in the default model.

143. Exchange of Glycogen, Structure 2 (Glycogenin-1, 6-{7[1, 4-Glc], 4[1, 4-Glc]})  (reversible)
   glycogenin G4G7 [boundary] → glycogenin G4G7 [extracellular]

144. Exchange of Glycogen, Structure 2 (Glycogenin-1, 6-{7[1, 4-Glc], 4[1, 4-Glc]})
   glycogenin G4G7 [extracellular] → glycogenin G4G7 [boundary]

145. sink_hdca[c]
   palmitate [cytosol] → palmitate [boundary] Closed in the default model.

146. Exchange of Hexadecanoate (N-C16:0)  (reversible)
   palmitate [boundary] → palmitate [extracellular]

147. Exchange of Hexadecanoate (N-C16:0)
   palmitate [extracellular] → palmitate [boundary]

148. sink_lnlc[c]
   linoleate [cytosol] → linoleate [boundary] Closed in the default model.

149. (reversible)
   linoleate [boundary] → linoleate [extracellular]

150. HMR_9035
   linoleate [extracellular] → linoleate [boundary]

151. sink_lnlccoa[c]
   linoleoyl-CoA [cytosol] → linoleoyl-CoA [boundary] Closed in the default model.

152. sink_lnlncacoa[c]
   linolenoyl-CoA [cytosol] → linolenoyl-CoA [boundary] Closed in the default model.

153. sink_lnlncgcoa[c]
   gamma-linolenoyl-CoA [cytosol] → gamma-linolenoyl-CoA [boundary] Closed in the default model.

154. sink_nad[c]
   NAD+ [cytosol] → NAD+ [boundary] Closed in the default model.

155. sink_nadp[c]
   NADP+ [cytosol] → NADP+ [boundary] Closed in the default model.

156. sink_odecoa[c]
   oleoyl-CoA [cytosol] → oleoyl-CoA [boundary] Closed in the default model.

157. sink_pmtcoa[c]
   palmitoyl-CoA [cytosol] → palmitoyl-CoA [boundary] Closed in the default model.

158. sink_pydam[c]
   pyridoxamine [cytosol] → pyridoxamine [boundary] Closed in the default model.

159. (reversible)
   pyridoxamine [boundary] → pyridoxamine [extracellular]

160. HMR_9399
   pyridoxamine [extracellular] → pyridoxamine [boundary]

161. sink_pydx[c]
   pyridoxal [cytosol] → pyridoxal [boundary] Closed in the default model.

162. sink_pydxn[c]
   pyridoxine [cytosol] → pyridoxine [boundary] Closed in the default model.

163. sink_retinol[c]
   retinol [cytosol] → retinol [boundary] Closed in the default model.

164. sink_stcoa[c]
   stearoyl-CoA [cytosol] → stearoyl-CoA [boundary] Closed in the default model.

165. Sink for Taurocholate
   taurocholate [cytosol] → taurocholate [boundary] Closed in the default model.

166. (reversible)
   taurocholate [boundary] → taurocholate [extracellular]

167. HMR_9282
   taurocholate [extracellular] → taurocholate [boundary]

168. Sink for Taurochenodeoxycholate
   taurochenodeoxycholate [cytosol] → taurochenodeoxycholate [boundary] Closed in the default model.

169. (reversible)
   taurochenodeoxycholate [boundary] → taurochenodeoxycholate [extracellular]

170. HMR_9284
   taurochenodeoxycholate [extracellular] → taurochenodeoxycholate [boundary]

171. sink_thf[c]
   THF [cytosol] → THF [boundary] Closed in the default model.

172. (reversible)
   THF [boundary] → THF [extracellular]

173. HMR_9421
   THF [extracellular] → THF [boundary]

174. sink_thmpp[c]
   thiamin-PP [cytosol] → thiamin-PP [boundary] Closed in the default model.

175. sink_thmtp[c]
   thiamin-PPP [cytosol] → thiamin-PPP [boundary] Closed in the default model.

176. (reversible)
   thiamin-PPP [boundary] → thiamin-PPP [extracellular]

177. HMR_9106
   thiamin-PPP [extracellular] → thiamin-PPP [boundary]

178. sink_tmndnc[c]
   EPA [cytosol] → EPA [boundary] Closed in the default model.

179. Exchange of Timnodonic Acid  (reversible)
   EPA [boundary] → EPA [extracellular]

180. Exchange of Timnodonic Acid
   EPA [extracellular] → EPA [boundary]

181. sink_tmndnccoa[c]
   (5Z,8Z,11Z,14Z,17Z)-eicosapentaenoyl-CoA [cytosol] → (5Z,8Z,11Z,14Z,17Z)-eicosapentaenoyl-CoA [boundary] Closed in the default model.

182. sink_vitd3[c]
   vitamin D3 [cytosol] → vitamin D3 [boundary] Closed in the default model.

183. Sink for 3Alpha, 7Alpha-Dihydroxy-5Beta-Cholestanate
   3alpha,7alpha-dihydroxy-5beta-cholestanate [cytosol] → 3alpha,7alpha-dihydroxy-5beta-cholestanate [boundary] Closed in the default model.

184. Sink for 3Alpha, 7Alpha, 12Alpha-Trihydroxy-5Beta-Cholestanoate
   3alpha,7alpha,12alpha-trihydroxy-5beta-cholestanate [cytosol] → 3alpha,7alpha,12alpha-trihydroxy-5beta-cholestanate [boundary] Closed in the default model.

185. Exchange of 3Alpha, 7Alpha, 12Alpha-Trihydroxy-5Beta-Cholestanoate (reversible)
   3alpha,7alpha,12alpha-trihydroxy-5beta-cholestanate [boundary] → 3alpha,7alpha,12alpha-trihydroxy-5beta-cholestanate [extracellular]

186. Exchange of 3Alpha, 7Alpha, 12Alpha-Trihydroxy-5Beta-Cholestanoate
   3alpha,7alpha,12alpha-trihydroxy-5beta-cholestanate [extracellular] → 3alpha,7alpha,12alpha-trihydroxy-5beta-cholestanate [boundary]

187. Sink for 5Beta-Cholestane-3Alpha, 7Alpha, 26-Triol
   5beta-cholestane-3alpha,7alpha,26-triol [cytosol] → 5beta-cholestane-3alpha,7alpha,26-triol [boundary] Closed in the default model.

188. Sink for 7Alpha-Hydroxycholest-4-En-3-One
   7alpha-hydroxycholest-4-en-3-one [cytosol] → 7alpha-hydroxycholest-4-en-3-one [boundary] Closed in the default model.

189. Sink for Deoxycholate
   3alpha,12alpha-dihydroxy-5beta-cholanate [cytosol] → 3alpha,12alpha-dihydroxy-5beta-cholanate [boundary] Closed in the default model.

190. Exchange of Ppi
   PPi [extracellular] → PPi [boundary]

191. Exchange of Ammonia
   NH4+ [extracellular] → NH4+ [boundary]

192. Sink for 3, 4-Dihydroxyphenylacetaldehyde
   3,4-dihydroxyphenylacetaldehyde [cytosol] → 3,4-dihydroxyphenylacetaldehyde [boundary] Closed in the default model.

193. Demand for  Nitrite
   nitrite [cytosol] → nitrite [boundary] Closed in the default model.

194. Demand for  Gd3,  Lysosomal
   GD3 [lysosome] → GD3 [boundary] Closed in the default model.

195. Exchange/Demand Reaction (reversible)
   GD3 [boundary] → GD3 [extracellular]

196. Exchange/Demand Reaction
   GD3 [extracellular] → GD3 [boundary]

197. Demand for  Gd3,  Golgi
   GD3 [Golgi apparatus] → GD3 [boundary] Closed in the default model.

198. Demand for  Phosphocreatine,  Cytosolic
   creatine-phosphate [cytosol] → creatine-phosphate [boundary] Closed in the default model.

199. Demand for  Sodium,  Peroxisomal
   Na+ [peroxisome] → Na+ [boundary] Closed in the default model.

200. Demand for  Sodium,  Cytosolic
   Na+ [cytosol] → Na+ [boundary] Closed in the default model.

201. Sink_Ser_Gly_Ala_X_Gly, Endoplasmic Reticulum
   L-serine [endoplasmic reticulum] → L-serine [boundary] Closed in the default model.

202. Demand for  HMR biomass renal cancer
   biomass [cytosol] → biomass [boundary] Closed in the default model.

203. (reversible)
   biomass [boundary] → biomass [extracellular]

204. HMR_10024
   biomass [extracellular] → biomass [boundary]

205. DM_12dhchol(c)
   12-Dehydrocholic acid; 12-Oxodeoxycholic acid; 12oxo-3alpha,7alpha-Dihydroxy-5beta-cholan-24-oic acid [cytosol] → 12-Dehydrocholic acid; 12-Oxodeoxycholic acid; 12oxo-3alpha,7alpha-Dihydroxy-5beta-cholan-24-oic acid [boundary] Closed in the default model.

206. EX_12dhchol(e) (reversible)
   12-Dehydrocholic acid; 12-Oxodeoxycholic acid; 12oxo-3alpha,7alpha-Dihydroxy-5beta-cholan-24-oic acid [boundary] → 12-Dehydrocholic acid; 12-Oxodeoxycholic acid; 12oxo-3alpha,7alpha-Dihydroxy-5beta-cholan-24-oic acid [extracellular]

207. EX_12dhchol(e)
   12-Dehydrocholic acid; 12-Oxodeoxycholic acid; 12oxo-3alpha,7alpha-Dihydroxy-5beta-cholan-24-oic acid [extracellular] → 12-Dehydrocholic acid; 12-Oxodeoxycholic acid; 12oxo-3alpha,7alpha-Dihydroxy-5beta-cholan-24-oic acid [boundary]

208. DM_3dhcdchol(c)
   3-Dehydrochenodeoxychollyc acid; 7oxo-3alpha-hydroxy-5beta-cholan-24-oic acid [cytosol] → 3-Dehydrochenodeoxychollyc acid; 7oxo-3alpha-hydroxy-5beta-cholan-24-oic acid [boundary] Closed in the default model.

209. EX_3dhcdchol(e) (reversible)
   3-Dehydrochenodeoxychollyc acid; 7oxo-3alpha-hydroxy-5beta-cholan-24-oic acid [boundary] → 3-Dehydrochenodeoxychollyc acid; 7oxo-3alpha-hydroxy-5beta-cholan-24-oic acid [extracellular]

210. EX_3dhcdchol(e)
   3-Dehydrochenodeoxychollyc acid; 7oxo-3alpha-hydroxy-5beta-cholan-24-oic acid [extracellular] → 3-Dehydrochenodeoxychollyc acid; 7oxo-3alpha-hydroxy-5beta-cholan-24-oic acid [boundary]

211. DM_3dhchol(c)
   3-Dehydrocholic acid; 3oxo-7alpha,12alpha-Dihydroxy-5beta-cholan-24-oic acid [cytosol] → 3-Dehydrocholic acid; 3oxo-7alpha,12alpha-Dihydroxy-5beta-cholan-24-oic acid [boundary] Closed in the default model.

212. EX_3dhchol(e) (reversible)
   3-Dehydrocholic acid; 3oxo-7alpha,12alpha-Dihydroxy-5beta-cholan-24-oic acid [boundary] → 3-Dehydrocholic acid; 3oxo-7alpha,12alpha-Dihydroxy-5beta-cholan-24-oic acid [extracellular]

213. EX_3dhchol(e)
   3-Dehydrocholic acid; 3oxo-7alpha,12alpha-Dihydroxy-5beta-cholan-24-oic acid [extracellular] → 3-Dehydrocholic acid; 3oxo-7alpha,12alpha-Dihydroxy-5beta-cholan-24-oic acid [boundary]

214. DM_3dhdchol(c)
   3-dehydro-Deoxycholate [cytosol] → 3-dehydro-Deoxycholate [boundary] Closed in the default model.

215. EX_3dhdchol(e) (reversible)
   3-dehydro-Deoxycholate [boundary] → 3-dehydro-Deoxycholate [extracellular]

216. EX_3dhdchol(e)
   3-dehydro-Deoxycholate [extracellular] → 3-dehydro-Deoxycholate [boundary]

217. DM_3dhlchol(c)
   3-dehydro-Lithocholate [cytosol] → 3-dehydro-Lithocholate [boundary] Closed in the default model.

218. EX_3dhlchol(e) (reversible)
   3-dehydro-Lithocholate [boundary] → 3-dehydro-Lithocholate [extracellular]

219. EX_3dhlchol(e)
   3-dehydro-Lithocholate [extracellular] → 3-dehydro-Lithocholate [boundary]

220. DM_7dhcdchol(c)
   7-Dehydrochenodeoxycholic acid; 7oxo-3alpha-hydroxy-5beta-cholan-24-oic acid [cytosol] → 7-Dehydrochenodeoxycholic acid; 7oxo-3alpha-hydroxy-5beta-cholan-24-oic acid [boundary] Closed in the default model.

221. EX_7dhcdchol(e) (reversible)
   7-Dehydrochenodeoxycholic acid; 7oxo-3alpha-hydroxy-5beta-cholan-24-oic acid [boundary] → 7-Dehydrochenodeoxycholic acid; 7oxo-3alpha-hydroxy-5beta-cholan-24-oic acid [extracellular]

222. EX_7dhcdchol(e)
   7-Dehydrochenodeoxycholic acid; 7oxo-3alpha-hydroxy-5beta-cholan-24-oic acid [extracellular] → 7-Dehydrochenodeoxycholic acid; 7oxo-3alpha-hydroxy-5beta-cholan-24-oic acid [boundary]

223. DM_7dhchol(c)
   7-Dehydrocholic acid; 7-Oxodeoxycholic acid; 7oxo-3alpha,12alpha-Dihydroxy-5beta-cholan-24-oic acid [cytosol] → 7-Dehydrocholic acid; 7-Oxodeoxycholic acid; 7oxo-3alpha,12alpha-Dihydroxy-5beta-cholan-24-oic acid [boundary] Closed in the default model.

224. EX_7dhchol(e) (reversible)
   7-Dehydrocholic acid; 7-Oxodeoxycholic acid; 7oxo-3alpha,12alpha-Dihydroxy-5beta-cholan-24-oic acid [boundary] → 7-Dehydrocholic acid; 7-Oxodeoxycholic acid; 7oxo-3alpha,12alpha-Dihydroxy-5beta-cholan-24-oic acid [extracellular]

225. EX_7dhchol(e)
   7-Dehydrocholic acid; 7-Oxodeoxycholic acid; 7oxo-3alpha,12alpha-Dihydroxy-5beta-cholan-24-oic acid [extracellular] → 7-Dehydrocholic acid; 7-Oxodeoxycholic acid; 7oxo-3alpha,12alpha-Dihydroxy-5beta-cholan-24-oic acid [boundary]

226. DM_ca3s(c)
   Cholic acid 3-sulfate [cytosol] → Cholic acid 3-sulfate [boundary] Closed in the default model.

227. EX_ca3s(e) (reversible)
   Cholic acid 3-sulfate [boundary] → Cholic acid 3-sulfate [extracellular]

228. EX_ca3s(e)
   Cholic acid 3-sulfate [extracellular] → Cholic acid 3-sulfate [boundary]

229. DM_coprost(c)
   Coprostanol [cytosol] → Coprostanol [boundary] Closed in the default model.

230. EX_coprost(e) (reversible)
   Coprostanol [boundary] → Coprostanol [extracellular]

231. EX_coprost(e)
   Coprostanol [extracellular] → Coprostanol [boundary]

232. DM_dca3s(c)
   Deoxycholic acid 3-sulfate [cytosol] → Deoxycholic acid 3-sulfate [boundary] Closed in the default model.

233. EX_dca3s(e) (reversible)
   Deoxycholic acid 3-sulfate [boundary] → Deoxycholic acid 3-sulfate [extracellular]

234. EX_dca3s(e)
   Deoxycholic acid 3-sulfate [extracellular] → Deoxycholic acid 3-sulfate [boundary]

235. DM_gca3s(c)
   Glycocholic acid 3-sulfate [cytosol] → Glycocholic acid 3-sulfate [boundary] Closed in the default model.

236. EX_gca3s(e) (reversible)
   Glycocholic acid 3-sulfate [boundary] → Glycocholic acid 3-sulfate [extracellular]

237. EX_gca3s(e)
   Glycocholic acid 3-sulfate [extracellular] → Glycocholic acid 3-sulfate [boundary]

238. DM_gcdca3s(c)
   Glycochenodeoxycholic acid 3-sulfate [cytosol] → Glycochenodeoxycholic acid 3-sulfate [boundary] Closed in the default model.

239. EX_gcdca3s(e) (reversible)
   Glycochenodeoxycholic acid 3-sulfate [boundary] → Glycochenodeoxycholic acid 3-sulfate [extracellular]

240. EX_gcdca3s(e)
   Glycochenodeoxycholic acid 3-sulfate [extracellular] → Glycochenodeoxycholic acid 3-sulfate [boundary]

241. DM_gdca3s(c)
   Glycodeoxycholic acid 3-sulfate [cytosol] → Glycodeoxycholic acid 3-sulfate [boundary] Closed in the default model.

242. EX_gdca3s(e) (reversible)
   Glycodeoxycholic acid 3-sulfate [boundary] → Glycodeoxycholic acid 3-sulfate [extracellular]

243. EX_gdca3s(e)
   Glycodeoxycholic acid 3-sulfate [extracellular] → Glycodeoxycholic acid 3-sulfate [boundary]

244. DM_gudca3s(c)
   Glycoursodeoxycholic acid 3-sulfate [cytosol] → Glycoursodeoxycholic acid 3-sulfate [boundary] Closed in the default model.

245. EX_gudca3s(e) (reversible)
   Glycoursodeoxycholic acid 3-sulfate [boundary] → Glycoursodeoxycholic acid 3-sulfate [extracellular]

246. EX_gudca3s(e)
   Glycoursodeoxycholic acid 3-sulfate [extracellular] → Glycoursodeoxycholic acid 3-sulfate [boundary]

247. DM_hyochol(c)
   Hyocholic acid; gamma-Muricholate [cytosol] → Hyocholic acid; gamma-Muricholate [boundary] Closed in the default model.

248. EX_hyochol(e) (reversible)
   Hyocholic acid; gamma-Muricholate [boundary] → Hyocholic acid; gamma-Muricholate [extracellular]

249. EX_hyochol(e)
   Hyocholic acid; gamma-Muricholate [extracellular] → Hyocholic acid; gamma-Muricholate [boundary]

250. DM_icdchol(c)
   Isochenodeoxycholic acid; 3beta,7alpha-Dihydroxy-5beta-cholanic acid [cytosol] → Isochenodeoxycholic acid; 3beta,7alpha-Dihydroxy-5beta-cholanic acid [boundary] Closed in the default model.

251. EX_icdchol(e) (reversible)
   Isochenodeoxycholic acid; 3beta,7alpha-Dihydroxy-5beta-cholanic acid [boundary] → Isochenodeoxycholic acid; 3beta,7alpha-Dihydroxy-5beta-cholanic acid [extracellular]

252. EX_icdchol(e)
   Isochenodeoxycholic acid; 3beta,7alpha-Dihydroxy-5beta-cholanic acid [extracellular] → Isochenodeoxycholic acid; 3beta,7alpha-Dihydroxy-5beta-cholanic acid [boundary]

253. DM_isochol(c)
   Isochenodeoxycholic acid; 3beta,7alpha,12alpha-Trihydroxy-5beta-cholanic acid [cytosol] → Isochenodeoxycholic acid; 3beta,7alpha,12alpha-Trihydroxy-5beta-cholanic acid [boundary] Closed in the default model.

254. EX_isochol(e) (reversible)
   Isochenodeoxycholic acid; 3beta,7alpha,12alpha-Trihydroxy-5beta-cholanic acid [boundary] → Isochenodeoxycholic acid; 3beta,7alpha,12alpha-Trihydroxy-5beta-cholanic acid [extracellular]

255. EX_isochol(e)
   Isochenodeoxycholic acid; 3beta,7alpha,12alpha-Trihydroxy-5beta-cholanic acid [extracellular] → Isochenodeoxycholic acid; 3beta,7alpha,12alpha-Trihydroxy-5beta-cholanic acid [boundary]

256. DM_lca3s(c)
   Lithocholic acid 3-sulfate [cytosol] → Lithocholic acid 3-sulfate [boundary] Closed in the default model.

257. EX_lca3s(e) (reversible)
   Lithocholic acid 3-sulfate [boundary] → Lithocholic acid 3-sulfate [extracellular]

258. EX_lca3s(e)
   Lithocholic acid 3-sulfate [extracellular] → Lithocholic acid 3-sulfate [boundary]

259. DM_tca3s(c)
   Taurocholic acid 3-sulfate [cytosol] → Taurocholic acid 3-sulfate [boundary] Closed in the default model.

260. EX_tca3s(e) (reversible)
   Taurocholic acid 3-sulfate [boundary] → Taurocholic acid 3-sulfate [extracellular]

261. EX_tca3s(e)
   Taurocholic acid 3-sulfate [extracellular] → Taurocholic acid 3-sulfate [boundary]

262. DM_tcdca3s(c)
   Taurochenodeoxycholic acid 3-sulfate [cytosol] → Taurochenodeoxycholic acid 3-sulfate [boundary] Closed in the default model.

263. EX_tcdca3s(e) (reversible)
   Taurochenodeoxycholic acid 3-sulfate [boundary] → Taurochenodeoxycholic acid 3-sulfate [extracellular]

264. EX_tcdca3s(e)
   Taurochenodeoxycholic acid 3-sulfate [extracellular] → Taurochenodeoxycholic acid 3-sulfate [boundary]

265. DM_tdca3s(c)
   Taurodeoxycholic acid 3-sulfate [cytosol] → Taurodeoxycholic acid 3-sulfate [boundary] Closed in the default model.

266. EX_tdca3s(e) (reversible)
   Taurodeoxycholic acid 3-sulfate [boundary] → Taurodeoxycholic acid 3-sulfate [extracellular]

267. EX_tdca3s(e)
   Taurodeoxycholic acid 3-sulfate [extracellular] → Taurodeoxycholic acid 3-sulfate [boundary]

268. DM_thyochol(c)
   Taurohyocholic acid; N-(3alpha,6alpha,7alpha-Trihydroxy-5beta-cholan-24-oyl)taurine [cytosol] → Taurohyocholic acid; N-(3alpha,6alpha,7alpha-Trihydroxy-5beta-cholan-24-oyl)taurine [boundary] Closed in the default model.

269. EX_thyochol(e) (reversible)
   Taurohyocholic acid; N-(3alpha,6alpha,7alpha-Trihydroxy-5beta-cholan-24-oyl)taurine [boundary] → Taurohyocholic acid; N-(3alpha,6alpha,7alpha-Trihydroxy-5beta-cholan-24-oyl)taurine [extracellular]

270. EX_thyochol(e)
   Taurohyocholic acid; N-(3alpha,6alpha,7alpha-Trihydroxy-5beta-cholan-24-oyl)taurine [extracellular] → Taurohyocholic acid; N-(3alpha,6alpha,7alpha-Trihydroxy-5beta-cholan-24-oyl)taurine [boundary]

271. DM_tudca3s(c)
   Tauroursodeoxycholic acid 3-sulfate [cytosol] → Tauroursodeoxycholic acid 3-sulfate [boundary] Closed in the default model.

272. EX_tudca3s(e) (reversible)
   Tauroursodeoxycholic acid 3-sulfate [boundary] → Tauroursodeoxycholic acid 3-sulfate [extracellular]

273. EX_tudca3s(e)
   Tauroursodeoxycholic acid 3-sulfate [extracellular] → Tauroursodeoxycholic acid 3-sulfate [boundary]

274. DM_uchol(c)
   Ursocholic acid; 3alpha,7beta,12alpha-Trihydroxy-5beta-cholan-24-oic acid; 3alpha,7beta,12alpha-Trihydroxy-5beta-cholanic acid; 7beta-Hydroxyisocholic acid; 7-Epicholic acid [cytosol] → Ursocholic acid; 3alpha,7beta,12alpha-Trihydroxy-5beta-cholan-24-oic acid; 3alpha,7beta,12alpha-Trihydroxy-5beta-cholanic acid; 7beta-Hydroxyisocholic acid; 7-Epicholic acid [boundary] Closed in the default model.

275. EX_uchol(e) (reversible)
   Ursocholic acid; 3alpha,7beta,12alpha-Trihydroxy-5beta-cholan-24-oic acid; 3alpha,7beta,12alpha-Trihydroxy-5beta-cholanic acid; 7beta-Hydroxyisocholic acid; 7-Epicholic acid [boundary] → Ursocholic acid; 3alpha,7beta,12alpha-Trihydroxy-5beta-cholan-24-oic acid; 3alpha,7beta,12alpha-Trihydroxy-5beta-cholanic acid; 7beta-Hydroxyisocholic acid; 7-Epicholic acid [extracellular]

276. EX_uchol(e)
   Ursocholic acid; 3alpha,7beta,12alpha-Trihydroxy-5beta-cholan-24-oic acid; 3alpha,7beta,12alpha-Trihydroxy-5beta-cholanic acid; 7beta-Hydroxyisocholic acid; 7-Epicholic acid [extracellular] → Ursocholic acid; 3alpha,7beta,12alpha-Trihydroxy-5beta-cholan-24-oic acid; 3alpha,7beta,12alpha-Trihydroxy-5beta-cholanic acid; 7beta-Hydroxyisocholic acid; 7-Epicholic acid [boundary]

277. DM_udca3s(c)
   Ursodeoxycholic acid 3-sulfate [cytosol] → Ursodeoxycholic acid 3-sulfate [boundary] Closed in the default model.

278. EX_udca3s(e) (reversible)
   Ursodeoxycholic acid 3-sulfate [boundary] → Ursodeoxycholic acid 3-sulfate [extracellular]

279. EX_udca3s(e)
   Ursodeoxycholic acid 3-sulfate [extracellular] → Ursodeoxycholic acid 3-sulfate [boundary]

280. Sink his L[c]
   histidine [cytosol] → histidine [boundary] Closed in the default model.

281. (reversible)
   histidine [boundary] → histidine [extracellular]

282. HMR_9038
   histidine [extracellular] → histidine [boundary]

283. Sink ile L[c]
   isoleucine [cytosol] → isoleucine [boundary] Closed in the default model.

284. (reversible)
   isoleucine [boundary] → isoleucine [extracellular]

285. HMR_9039
   isoleucine [extracellular] → isoleucine [boundary]

286. Sink leu L[c]
   leucine [cytosol] → leucine [boundary] Closed in the default model.

287. (reversible)
   leucine [boundary] → leucine [extracellular]

288. HMR_9040
   leucine [extracellular] → leucine [boundary]

289. Sink lys L[c]
   lysine [cytosol] → lysine [boundary] Closed in the default model.

290. (reversible)
   lysine [boundary] → lysine [extracellular]

291. HMR_9041
   lysine [extracellular] → lysine [boundary]

292. Sink met L[c]
   methionine [cytosol] → methionine [boundary] Closed in the default model.

293. (reversible)
   methionine [boundary] → methionine [extracellular]

294. HMR_9042
   methionine [extracellular] → methionine [boundary]

295. Sink phe L[c]
   phenylalanine [cytosol] → phenylalanine [boundary] Closed in the default model.

296. (reversible)
   phenylalanine [boundary] → phenylalanine [extracellular]

297. HMR_9043
   phenylalanine [extracellular] → phenylalanine [boundary]

298. Sink thr L[c]
   threonine [cytosol] → threonine [boundary] Closed in the default model.

299. (reversible)
   threonine [boundary] → threonine [extracellular]

300. HMR_9044
   threonine [extracellular] → threonine [boundary]

301. Sink trp L[c]
   tryptophan [cytosol] → tryptophan [boundary] Closed in the default model.

302. (reversible)
   tryptophan [boundary] → tryptophan [extracellular]

303. HMR_9045
   tryptophan [extracellular] → tryptophan [boundary]

304. Sink val L[c]
   valine [cytosol] → valine [boundary] Closed in the default model.

305. (reversible)
   valine [boundary] → valine [extracellular]

306. HMR_9046
   valine [extracellular] → valine [boundary]

307. Sink ala L[c]
   alanine [cytosol] → alanine [boundary] Closed in the default model.

308. (reversible)
   alanine [boundary] → alanine [extracellular]

Subsystem: Exchange/demand reactions